Retinol metabolism in an organism or community that the file does not name
Subsystem of S22_minglc_871_04-11-2021 (andreas-wagner-uzh/community-assembly-2022), a genome-scale metabolic model of an organism or community that the file does not name. It holds 4 reactions.
The model file names no subsystems; reactions are grouped by the subsystem or pathway that their identifiers have in BiGG, VMH, KEGG or MetaCyc, so a group may be only a fragment of its pathway.

1. Retinol:NAD+ oxidoreductase
   NAD + Retinol <=> NADH + H+ + Retinal  (cytosol)

2. retinol: NADP+ oxidoreductase
   NADP + Retinol <=> NADPH + H+ + Retinal  (cytosol)

3. Palmitoyl-CoA:retinol O-acyltransferase
   Palmitoyl-CoA + Retinol => CoA + Retinol palmitate  (cytosol)

4. rxn11894
   NADP + 9-cis-Retinol <=> NADPH + H+ + 9-cis-Retinal  (cytosol)